Transport, extracellular in Eubacterium ventriosum ATCC 27560
Subsystem of EMBL GEMs Eubacterium ventriosum ATCC 27560, a genome-scale metabolic model of Eubacterium ventriosum ATCC 27560. It holds 32 reactions and 14 genes.
The model file names no subsystems; reactions are grouped by the subsystem or pathway that their identifiers have in BiGG, VMH, KEGG or MetaCyc, so a group may be only a fragment of its pathway.

reaction | equation | compartment | EC | gene rule | PMID
Acetaldehyde reversible transport | Acetaldehyde [extracellular space] ⇌ Acetaldehyde [cytosol] | several | - | none (spontaneous) | -
L alanine reversible transport via proton symport | L-Alanine [extracellular space] + H+ [extracellular space] ⇌ L-Alanine [cytosol] + H+ [cytosol] | several | - | NQ558_RS10395 | -
Alanine-Sodium symporter | L-Alanine [extracellular space] + Sodium [extracellular space] → L-Alanine [cytosol] + Sodium [cytosol] | several | - | NQ558_RS10395 or WP_005360592.1 | -
Butyrate transport via proton symport, reversible | Butyrate (n-C4:0) [extracellular space] + H+ [extracellular space] ⇌ Butyrate (n-C4:0) [cytosol] + H+ [cytosol] | several | - | - | -
Benzoate transport (diffusion) | Benzoate [extracellular space] ⇌ Benzoate [cytosol] | several | - | none (spontaneous) | -
Lysine/Cadaverine antiporter | 1,5-Diaminopentane [cytosol] + H+ [extracellular space] + L-Lysine [extracellular space] → H+ [cytosol] + L-Lysine [cytosol] + 1,5-Diaminopentane [extracellular space] | several | - | - | -
Choline transport via proton symport | Choline [extracellular space] + H+ [extracellular space] ⇌ Choline [cytosol] + H+ [cytosol] | several | - | NQ558_RS10255 | -
CO2 transporter via diffusion | CO2 [extracellular space] ⇌ CO2 [cytosol] | several | - | none (spontaneous) | -
Deoxyribose transport via ABC system | ATP [cytosol] + H2O [cytosol] + Deoxyribose [extracellular space] → ADP [cytosol] + H+ [cytosol] + Phosphate [cytosol] + Deoxyribose [cytosol] | several | - | - | -
Glycolate transport via proton symport, reversible | Glycolate [extracellular space] + H+ [extracellular space] ⇌ Glycolate [cytosol] + H+ [cytosol] | several | - | - | -
Glycine reversible transport via proton symport | Glycine [extracellular space] + H+ [extracellular space] ⇌ Glycine [cytosol] + H+ [cytosol] | several | - | NQ558_RS10395 | -
Guanosine transport in via proton symport | Guanosine [extracellular space] + H+ [extracellular space] → Guanosine [cytosol] + H+ [cytosol] | several | - | - | -
Guanine reversible transport via proton symport | Guanine [extracellular space] + H+ [extracellular space] → Guanine [cytosol] + H+ [cytosol] | several | - | NQ558_RS06930 | -
H2O transport via diffusion | H2O [extracellular space] ⇌ H2O [cytosol] | several | - | none (spontaneous) | -
H2St | Hydrogen sulfide [extracellular space] ⇌ Hydrogen sulfide [cytosol] | several | - | none (spontaneous) | -
Hypoxanthine reversible transport via proton symport | H+ [extracellular space] + Hypoxanthine [extracellular space] → H+ [cytosol] + Hypoxanthine [cytosol] | several | - | NQ558_RS06930 | -
Potassium reversible transport  via proton symport | H+ [extracellular space] + Potassium [extracellular space] → H+ [cytosol] + Potassium [cytosol] | several | - | NQ558_RS05390 or NQ558_RS12955 | -
Lactose transport via proton symport | H+ [extracellular space] + Lactose [extracellular space] ⇌ H+ [cytosol] + Lactose [cytosol] | several | - | - | -
L lactate reversible transport via proton symport | H+ [extracellular space] + L-Lactate [extracellular space] ⇌ H+ [cytosol] + L-Lactate [cytosol] | several | - | - | -
Melibiose transport in via symport | H+ [extracellular space] + Melibiose [extracellular space] → H+ [cytosol] + Melibiose [cytosol] | several | - | - | -
Ammonia reversible transport | Ammonium [extracellular space] ⇌ Ammonium [cytosol] | several | - | WP_005358880.1 or NQ558_RS10970 (can also be spontaneous) | -
NMN permease | NMN [extracellular space] → NMN [cytosol] | several | - | - | -
O2 transport  diffusion | O2 [extracellular space] ⇌ O2 [cytosol] | several | - | none (spontaneous) | -
Phosphate reversible transport via symport | H+ [extracellular space] + Phosphate [extracellular space] ⇌ H+ [cytosol] + Phosphate [cytosol] | several | - | NQ558_RS07680 | -
Pantothenate sodium symporter | Sodium [extracellular space] + (R)-Pantothenate [extracellular space] ⇌ Sodium [cytosol] + (R)-Pantothenate [cytosol] | several | - | panF | -
L proline reversible transport via proton symport | H+ [extracellular space] + L-Proline [extracellular space] ⇌ H+ [cytosol] + L-Proline [cytosol] | several | - | NQ558_RS01165 or NQ558_RS06745 | -
Na+/Proline-L symporter | Sodium [extracellular space] + L-Proline [extracellular space] → Sodium [cytosol] + L-Proline [cytosol] | several | - | NQ558_RS06745 | -
Putrescine/ornithine antiporter | Ornithine [cytosol] + Putrescine [extracellular space] ⇌ Putrescine [cytosol] + Ornithine [extracellular space] | several | - | - | -
Spermidine transport out via proton antiport | Spermidine [cytosol] + H+ [extracellular space] → H+ [cytosol] + Spermidine [extracellular space] | several | - | NQ558_RS00630 | -
L sorbose reversible transport | L Sorbose [extracellular space] ⇌ L Sorbose [cytosol] | several | - | - | -
Thiamine transport in via proton symport | H+ [extracellular space] + Thiamin [extracellular space] → H+ [cytosol] + Thiamin [cytosol] | several | - | - | -
Uracil transport via facilated diffusion | Uracil [extracellular space] ⇌ Uracil [cytosol] | several | - | NQ558_RS04190 | -